Glycine, serine and threonine metabolism in an organism or community that the file does not name
Subsystem of The modle of strain K12 (y1zh2/the-GEM-of-Kosakonia), a genome-scale metabolic model of an organism or community that the file does not name. It holds 4 reactions and 3 genes.
The model file names no subsystems; reactions are grouped by the subsystem or pathway that their identifiers have in BiGG, VMH, KEGG or MetaCyc, so a group may be only a fragment of its pathway.

1. ALAS
   Glycine + H+ + Succinyl-CoA <=> 5-Amino-4-oxopentanoate + CO2 + Coenzyme A  (cytosol)

2. BEF
   Betaine aldehyde + Flavin adenine dinucleotide oxidized + H2O => Flavin adenine dinucleotide reduced + Glycine betaine + H+  (cytosol)
   Genes: orf03766

3. Betaine-aldehyde dehydrogenase (BETALDHx), EC 1.2.1.8
   Betaine aldehyde + H2O + Nicotinamide adenine dinucleotide => Glycine betaine + 2 H+ + Nicotinamide adenine dinucleotide - reduced  (cytosol)
   Genes: orf03767

4. L-cysteine (CYS), EC 4.2.1.22, 4.4.1.1
   Hydrogen sulfide + L-Serine <=> L-Cysteine + H2O  (cytosol)
   Genes: orf00765

Genes: orf03766, orf03767, orf00765